One subsystem of Model Exported from COBRA Toolbox (emilpaulitz/PCM), a genome-scale metabolic model of an organism or community that the file does not name: 4 reactions.

1. pimeloyl-CoA:L-alanine C-carboxyhexanoyltransferase (decarboxylating)
   L-Alanine + Pimeloyl-CoA => 4 H+, proton + 8-Amino-7-oxononanoate + CO2, carbon dioxide + CoA  (chloroplast)
   Note: Evidence and GPR from Uniprot or BRENDA

2. S-adenosyl-L-methionine:8-amino-7-oxononanoate aminotransferase
   8-Amino-7-oxononanoate + S-Adenosylmethionine => 7,8-Diaminononanoate + S-Adenosyl-4-methylthio-2-oxobutanoate  (chloroplast)
   Note: Evidence and GPR from Uniprot or BRENDA

3. 7,8-diaminononanoate:carbon-dioxide cyclo-ligase
   Adenosine 5-triphosphate + 7,8-Diaminononanoate + CO2, carbon dioxide => Adenosine 5-diphosphate + Orthophosphate + 2 H+, proton + Dethiobiotin  (chloroplast)
   Note: Evidence and GPR from Uniprot or BRENDA

4. S-adenosyl-L-methionine:8-amino-7-oxononanoate aminotransferase (reversible)
   7,8-Diaminononanoate + S-Adenosyl-4-methylthio-2-oxobutanoate => 8-Amino-7-oxononanoate + S-Adenosylmethionine  (chloroplast)
   Note: Evidence and GPR from Uniprot or BRENDA

Subsystem: Biotin metabolism